# Metabolic pathways - Ethanoligenens harbinense (part 1 of 5)
KEGG pathway eha01100
Organism: Ethanoligenens harbinense (Prokaryotes > Bacteria > Clostridia > Ethanoligenens)
The steps and any description are KEGG's general ones. This genome's genes are matched to them by orthology.
Class: Pathway map

## Fatty acid biosynthesis, elongation (module M00083, complete in this genome)
Step 1: Acetyl-[acyl-carrier protein] + Malonyl-[acyl-carrier protein] <=> Acetoacetyl-[acp]. Acetyl-[acyl-carrier protein] + Malonyl-[acyl-carrier protein] <=> Acetoacetyl-[acp] + CO2 + Acyl-carrier protein (R04355, EC 2.3.1.179). Catalysed by 3-oxoacyl-[acyl-carrier-protein] synthase II: Ethha_2649.
Step 2: Acetoacetyl-[acp] <=> (3R)-3-Hydroxybutanoyl-[acyl-carrier protein]. (3R)-3-Hydroxybutanoyl-[acyl-carrier protein] + NADP+ <=> Acetoacetyl-[acp] + NADPH + H+ (R04533, EC 1.1.1.100). Catalysed by 3-oxoacyl-[acyl-carrier protein] reductase: Ethha_0424, Ethha_1224, Ethha_2650.
Step 3: (3R)-3-Hydroxybutanoyl-[acyl-carrier protein] <=> But-2-enoyl-[acyl-carrier protein]. (3R)-3-Hydroxybutanoyl-[acyl-carrier protein] <=> But-2-enoyl-[acyl-carrier protein] + H2O (R04428, EC 4.2.1.59). Catalysed by 3-hydroxyacyl-[acyl-carrier-protein] dehydratase: Ethha_2647.
Step 4: But-2-enoyl-[acyl-carrier protein] <=> Butyryl-[acp]. Butyryl-[acp] + NAD+ <=> But-2-enoyl-[acyl-carrier protein] + NADH + H+ (R04429, EC 1.3.1.9). Catalysed by enoyl-[acyl-carrier protein] reductase / trans-2-enoyl-CoA reductase (NAD+): Ethha_1578.
Step 5: Butyryl-[acp] + Malonyl-[acyl-carrier protein] <=> 3-Oxohexanoyl-[acp]. Butyryl-[acp] + Malonyl-[acyl-carrier protein] <=> 3-Oxohexanoyl-[acp] + CO2 + Acyl-carrier protein (R04952, EC 2.3.1.179). Catalysed by 3-oxoacyl-[acyl-carrier-protein] synthase II: Ethha_2649.
Step 6: 3-Oxohexanoyl-[acp] <=> (3R)-3-Hydroxyhexanoyl-[acyl-carrier protein]. (3R)-3-Hydroxyhexanoyl-[acyl-carrier protein] + NADP+ <=> 3-Oxohexanoyl-[acp] + NADPH + H+ (R04953, EC 1.1.1.100). Catalysed by 3-oxoacyl-[acyl-carrier protein] reductase: Ethha_0424, Ethha_1224, Ethha_2650.
Step 7: (3R)-3-Hydroxyhexanoyl-[acyl-carrier protein] <=> trans-Hex-2-enoyl-[acp]. (3R)-3-Hydroxyhexanoyl-[acyl-carrier protein] <=> trans-Hex-2-enoyl-[acp] + H2O (R04954, EC 4.2.1.59). Catalysed by 3-hydroxyacyl-[acyl-carrier-protein] dehydratase: Ethha_2647.
Step 8: trans-Hex-2-enoyl-[acp] <=> Hexanoyl-[acp]. Hexanoyl-[acp] + NAD+ <=> trans-Hex-2-enoyl-[acp] + NADH + H+ (R04955, EC 1.3.1.9). Catalysed by enoyl-[acyl-carrier protein] reductase / trans-2-enoyl-CoA reductase (NAD+): Ethha_1578.
Step 9: Hexanoyl-[acp] + Malonyl-[acyl-carrier protein] <=> 3-Oxooctanoyl-[acp]. Hexanoyl-[acp] + Malonyl-[acyl-carrier protein] <=> 3-Oxooctanoyl-[acp] + CO2 + Acyl-carrier protein (R04957, EC 2.3.1.179). Catalysed by 3-oxoacyl-[acyl-carrier-protein] synthase II: Ethha_2649.
Step 10: 3-Oxooctanoyl-[acp] <=> (3R)-3-Hydroxyoctanoyl-[acyl-carrier protein]. (3R)-3-Hydroxyoctanoyl-[acyl-carrier protein] + NADP+ <=> 3-Oxooctanoyl-[acp] + NADPH + H+ (R04536, EC 1.1.1.100). Catalysed by 3-oxoacyl-[acyl-carrier protein] reductase: Ethha_0424, Ethha_1224, Ethha_2650.
Step 11: (3R)-3-Hydroxyoctanoyl-[acyl-carrier protein] <=> trans-Oct-2-enoyl-[acp]. (3R)-3-Hydroxyoctanoyl-[acyl-carrier protein] <=> trans-Oct-2-enoyl-[acp] + H2O (R04537, EC 4.2.1.59). Catalysed by 3-hydroxyacyl-[acyl-carrier-protein] dehydratase: Ethha_2647.
Step 12: trans-Oct-2-enoyl-[acp] <=> Octanoyl-[acp]. Octanoyl-[acp] + NAD+ <=> trans-Oct-2-enoyl-[acp] + NADH + H+ (R04958, EC 1.3.1.9). Catalysed by enoyl-[acyl-carrier protein] reductase / trans-2-enoyl-CoA reductase (NAD+): Ethha_1578.
Step 13: Octanoyl-[acp] + Malonyl-[acyl-carrier protein] <=> 3-Oxodecanoyl-[acp]. Octanoyl-[acp] + Malonyl-[acyl-carrier protein] <=> 3-Oxodecanoyl-[acp] + CO2 + Acyl-carrier protein (R04960, EC 2.3.1.179). Catalysed by 3-oxoacyl-[acyl-carrier-protein] synthase II: Ethha_2649.
Step 14: 3-Oxodecanoyl-[acp] <=> (3R)-3-Hydroxydecanoyl-[acyl-carrier protein]. (3R)-3-Hydroxydecanoyl-[acyl-carrier protein] + NADP+ <=> 3-Oxodecanoyl-[acp] + NADPH (R04534, EC 1.1.1.100). Catalysed by 3-oxoacyl-[acyl-carrier protein] reductase: Ethha_0424, Ethha_1224, Ethha_2650.
Step 15: (3R)-3-Hydroxydecanoyl-[acyl-carrier protein] <=> trans-Dec-2-enoyl-[acp]. (3R)-3-Hydroxydecanoyl-[acyl-carrier protein] <=> trans-Dec-2-enoyl-[acp] + H2O (R04535, EC 4.2.1.59). Catalysed by 3-hydroxyacyl-[acyl-carrier-protein] dehydratase: Ethha_2647.
Step 16: trans-Dec-2-enoyl-[acp] <=> Decanoyl-[acp]. Decanoyl-[acp] + NAD+ <=> trans-Dec-2-enoyl-[acp] + NADH + H+ (R04961, EC 1.3.1.9). Catalysed by enoyl-[acyl-carrier protein] reductase / trans-2-enoyl-CoA reductase (NAD+): Ethha_1578.
Step 17: Decanoyl-[acp] + Malonyl-[acyl-carrier protein] <=> 3-Oxododecanoyl-[acp]. Decanoyl-[acp] + Malonyl-[acyl-carrier protein] <=> 3-Oxododecanoyl-[acp] + CO2 + Acyl-carrier protein (R04963, EC 2.3.1.179). Catalysed by 3-oxoacyl-[acyl-carrier-protein] synthase II: Ethha_2649.
Step 18: 3-Oxododecanoyl-[acp] <=> (3R)-3-Hydroxydodecanoyl-[acyl-carrier protein]. (3R)-3-Hydroxydodecanoyl-[acyl-carrier protein] + NADP+ <=> 3-Oxododecanoyl-[acp] + NADPH + H+ (R04964, EC 1.1.1.100). Catalysed by 3-oxoacyl-[acyl-carrier protein] reductase: Ethha_0424, Ethha_1224, Ethha_2650.
Step 19: (3R)-3-Hydroxydodecanoyl-[acyl-carrier protein] <=> trans-Dodec-2-enoyl-[acp]. (3R)-3-Hydroxydodecanoyl-[acyl-carrier protein] <=> trans-Dodec-2-enoyl-[acp] + H2O (R04965, EC 4.2.1.59). Catalysed by 3-hydroxyacyl-[acyl-carrier-protein] dehydratase: Ethha_2647.
Step 20: trans-Dodec-2-enoyl-[acp] <=> Dodecanoyl-[acyl-carrier protein]. Dodecanoyl-[acyl-carrier protein] + NAD+ <=> trans-Dodec-2-enoyl-[acp] + NADH + H+ (R04724, EC 1.3.1.9). Catalysed by enoyl-[acyl-carrier protein] reductase / trans-2-enoyl-CoA reductase (NAD+): Ethha_1578.
Step 21: Dodecanoyl-[acyl-carrier protein] + Malonyl-[acyl-carrier protein] <=> 3-Oxotetradecanoyl-[acp]. Dodecanoyl-[acyl-carrier protein] + Malonyl-[acyl-carrier protein] <=> 3-Oxotetradecanoyl-[acp] + CO2 + Acyl-carrier protein (R04726, EC 2.3.1.179). Catalysed by 3-oxoacyl-[acyl-carrier-protein] synthase II: Ethha_2649.
Step 22: 3-Oxotetradecanoyl-[acp] <=> (3R)-3-Hydroxytetradecanoyl-[acyl-carrier protein]. (3R)-3-Hydroxytetradecanoyl-[acyl-carrier protein] + NADP+ <=> 3-Oxotetradecanoyl-[acp] + NADPH + H+ (R04566, EC 1.1.1.100). Catalysed by 3-oxoacyl-[acyl-carrier protein] reductase: Ethha_0424, Ethha_1224, Ethha_2650.
Step 23: (3R)-3-Hydroxytetradecanoyl-[acyl-carrier protein] <=> trans-Tetradec-2-enoyl-[acp]. (3R)-3-Hydroxytetradecanoyl-[acyl-carrier protein] <=> trans-Tetradec-2-enoyl-[acp] + H2O (R04568, EC 4.2.1.59). Catalysed by 3-hydroxyacyl-[acyl-carrier-protein] dehydratase: Ethha_2647.
Step 24: trans-Tetradec-2-enoyl-[acp] <=> Tetradecanoyl-[acp]. Tetradecanoyl-[acp] + NAD+ <=> trans-Tetradec-2-enoyl-[acp] + NADH + H+ (R04966, EC 1.3.1.9). Catalysed by enoyl-[acyl-carrier protein] reductase / trans-2-enoyl-CoA reductase (NAD+): Ethha_1578.
Step 25: Tetradecanoyl-[acp] + Malonyl-[acyl-carrier protein] <=> 3-Oxohexadecanoyl-[acp]. Tetradecanoyl-[acp] + Malonyl-[acyl-carrier protein] <=> 3-Oxohexadecanoyl-[acp] + CO2 + Acyl-carrier protein (R04968, EC 2.3.1.179). Catalysed by 3-oxoacyl-[acyl-carrier-protein] synthase II: Ethha_2649.
Step 26: 3-Oxohexadecanoyl-[acp] <=> (3R)-3-Hydroxypalmitoyl-[acyl-carrier protein]. (3R)-3-Hydroxypalmitoyl-[acyl-carrier protein] + NADP+ <=> 3-Oxohexadecanoyl-[acp] + NADPH + H+ (R04543, EC 1.1.1.100). Catalysed by 3-oxoacyl-[acyl-carrier protein] reductase: Ethha_0424, Ethha_1224, Ethha_2650.
Step 27: (3R)-3-Hydroxypalmitoyl-[acyl-carrier protein] <=> trans-Hexadec-2-enoyl-[acp]. (3R)-3-Hydroxypalmitoyl-[acyl-carrier protein] <=> trans-Hexadec-2-enoyl-[acp] + H2O (R04544, EC 4.2.1.59). Catalysed by 3-hydroxyacyl-[acyl-carrier-protein] dehydratase: Ethha_2647.
Step 28: trans-Hexadec-2-enoyl-[acp] <=> Hexadecanoyl-[acp]. Hexadecanoyl-[acp] + NAD+ <=> trans-Hexadec-2-enoyl-[acp] + NADH + H+ (R04969, EC 1.3.1.9). Catalysed by enoyl-[acyl-carrier protein] reductase / trans-2-enoyl-CoA reductase (NAD+): Ethha_1578.

## Valine/isoleucine biosynthesis, pyruvate => valine / 2-oxobutanoate => isoleucine (module M00019, complete in this genome)
Step 1: Pyruvate <=> (S)-2-Acetolactate. (S)-2-Acetolactate + CO2 <=> 2 Pyruvate (R00226, EC 2.2.1.6). Catalysed by acetolactate synthase I/II/III large subunit: Ethha_0181, Ethha_0929; acetolactate synthase I/III small subunit: Ethha_0182.
Step 2: (S)-2-Acetolactate <=> 3-Hydroxy-3-methyl-2-oxobutanoic acid (R05071, EC 1.1.1.86). Catalysed by ketol-acid reductoisomerase: Ethha_0183.
Step 3: 3-Hydroxy-3-methyl-2-oxobutanoic acid => (R)-2,3-Dihydroxy-3-methylbutanoate. (R)-2,3-Dihydroxy-3-methylbutanoate + NADP+ <=> 3-Hydroxy-3-methyl-2-oxobutanoic acid + NADPH + H+ (R04440, EC 1.1.1.86). Catalysed by ketol-acid reductoisomerase: Ethha_0183.
* Alternative to steps 2-3: (S)-2-Acetolactate => (R)-2,3-Dihydroxy-3-methylbutanoate. (R)-2,3-Dihydroxy-3-methylbutanoate + NADP+ <=> (S)-2-Acetolactate + NADPH + H+ (R04439, EC 1.1.1.86). Catalysed by ketol-acid reductoisomerase: Ethha_0183.
Step 4: (R)-2,3-Dihydroxy-3-methylbutanoate <=> 3-Methyl-2-oxobutanoic acid. (R)-2,3-Dihydroxy-3-methylbutanoate <=> 3-Methyl-2-oxobutanoic acid + H2O (R04441, EC 4.2.1.9). Catalysed by dihydroxy-acid dehydratase: Ethha_0153.
Step 5: 3-Methyl-2-oxobutanoic acid <=> L-Valine. L-Valine + 2-Oxoglutarate <=> 3-Methyl-2-oxobutanoic acid + L-Glutamate (R01214, EC 2.6.1.42). Catalysed by branched-chain amino acid aminotransferase: Ethha_0709.
Step 6: New starting compound: 2-Oxobutanoate <=> (S)-2-Aceto-2-hydroxybutanoate. Pyruvate + 2-Oxobutanoate <=> (S)-2-Aceto-2-hydroxybutanoate + CO2 (R08648, EC 2.2.1.6). Catalysed by acetolactate synthase I/II/III large subunit: Ethha_0181, Ethha_0929; acetolactate synthase I/III small subunit: Ethha_0182.
Step 7: (S)-2-Aceto-2-hydroxybutanoate <=> (R)-3-Hydroxy-3-methyl-2-oxopentanoate (R05069, EC 1.1.1.86). Catalysed by ketol-acid reductoisomerase: Ethha_0183.
Step 8: (R)-3-Hydroxy-3-methyl-2-oxopentanoate => (R)-2,3-Dihydroxy-3-methylpentanoate. (R)-2,3-Dihydroxy-3-methylpentanoate + NADP+ <=> (R)-3-Hydroxy-3-methyl-2-oxopentanoate + NADPH + H+ (R05068, EC 1.1.1.86). Catalysed by ketol-acid reductoisomerase: Ethha_0183.
Step 9: (R)-2,3-Dihydroxy-3-methylpentanoate <=> (S)-3-Methyl-2-oxopentanoic acid. (R)-2,3-Dihydroxy-3-methylpentanoate <=> (S)-3-Methyl-2-oxopentanoic acid + H2O (R05070, EC 4.2.1.9). Catalysed by dihydroxy-acid dehydratase: Ethha_0153.
Step 10: (S)-3-Methyl-2-oxopentanoic acid <=> L-Isoleucine. L-Isoleucine + 2-Oxoglutarate <=> (S)-3-Methyl-2-oxopentanoic acid + L-Glutamate (R02199, EC 2.6.1.42). Catalysed by branched-chain amino acid aminotransferase: Ethha_0709.

## Histidine biosynthesis, PRPP => histidine (module M00026, complete in this genome)
Step 1: 5-Phospho-alpha-D-ribose 1-diphosphate <=> 1-(5-Phospho-D-ribosyl)-ATP. 1-(5-Phospho-D-ribosyl)-ATP + Diphosphate <=> ATP + 5-Phospho-alpha-D-ribose 1-diphosphate (R01071, EC 2.4.2.17). Catalysed by ATP phosphoribosyltransferase: Ethha_1441; ATP phosphoribosyltransferase regulatory subunit: Ethha_1442.
Step 2: 1-(5-Phospho-D-ribosyl)-ATP <=> Phosphoribosyl-AMP. 1-(5-Phospho-D-ribosyl)-ATP + H2O <=> Phosphoribosyl-AMP + Diphosphate (R04035, EC 3.6.1.31). Catalysed by phosphoribosyl-ATP pyrophosphohydrolase: Ethha_1433.
Step 3: Phosphoribosyl-AMP <=> 5-(5-Phospho-D-ribosylaminoformimino)-1-(5-phosphoribosyl)-imidazole-4-carboxamide. Phosphoribosyl-AMP + H2O <=> 5-(5-Phospho-D-ribosylaminoformimino)-1-(5-phosphoribosyl)-imidazole-4-carboxamide (R04037, EC 3.5.4.19). Catalysed by phosphoribosyl-AMP cyclohydrolase: Ethha_1434.
Step 4: 5-(5-Phospho-D-ribosylaminoformimino)-1-(5-phosphoribosyl)-imidazole-4-carboxamide <=> N-(5'-Phospho-D-1'-ribulosylformimino)-5-amino-1-(5''-phospho-D-ribosyl)-4-imidazolecarboxamide (R04640, EC 5.3.1.16). Catalysed by phosphoribosylformimino-5-aminoimidazole carboxamide ribotide isomerase: Ethha_1436.
Step 5: N-(5'-Phospho-D-1'-ribulosylformimino)-5-amino-1-(5''-phospho-D-ribosyl)-4-imidazolecarboxamide <=> D-erythro-1-(Imidazol-4-yl)glycerol 3-phosphate. N-(5'-Phospho-D-1'-ribulosylformimino)-5-amino-1-(5''-phospho-D-ribosyl)-4-imidazolecarboxamide + L-Glutamine <=> D-erythro-1-(Imidazol-4-yl)glycerol 3-phosphate + 1-(5'-Phosphoribosyl)-5-amino-4-imidazolecarboxamide + L-Glutamate (R04558, EC 4.3.2.10). Catalysed by imidazole glycerol-phosphate synthase subunit HisF: Ethha_1435; imidazole glycerol-phosphate synthase subunit HisH: Ethha_1437.
Step 6: D-erythro-1-(Imidazol-4-yl)glycerol 3-phosphate <=> 3-(Imidazol-4-yl)-2-oxopropyl phosphate. D-erythro-1-(Imidazol-4-yl)glycerol 3-phosphate <=> 3-(Imidazol-4-yl)-2-oxopropyl phosphate + H2O (R03457, EC 4.2.1.19). Catalysed by imidazoleglycerol-phosphate dehydratase: Ethha_1438.
Step 7: 3-(Imidazol-4-yl)-2-oxopropyl phosphate <=> L-Histidinol phosphate. L-Histidinol phosphate + 2-Oxoglutarate <=> 3-(Imidazol-4-yl)-2-oxopropyl phosphate + L-Glutamate (R03243, EC 2.6.1.9). Catalysed by histidinol-phosphate aminotransferase: Ethha_1439, Ethha_2246, Ethha_2692.
Step 8: L-Histidinol phosphate <=> L-Histidinol. L-Histidinol phosphate + H2O <=> L-Histidinol + Orthophosphate (R03013, EC 3.1.3.15). Catalysed by histidinol-phosphatase (PHP family): Ethha_2011.
Step 9: L-Histidinol <=> L-Histidinal. L-Histidinol + NAD+ <=> L-Histidinal + NADH + H+ (R03012, EC 1.1.1.23). Catalysed by histidinol dehydrogenase: Ethha_1440.
Step 10: L-Histidinal <=> L-Histidine. L-Histidinal + H2O + NAD+ <=> L-Histidine + NADH + H+ (R01163, EC 1.1.1.23). Catalysed by histidinol dehydrogenase: Ethha_1440.

## Glycolysis (Embden-Meyerhof pathway), glucose => pyruvate (module M00001, complete in this genome)
Step 1: alpha-D-Glucose <=> alpha-D-Glucose 6-phosphate. ATP + alpha-D-Glucose <=> ADP + alpha-D-Glucose 6-phosphate (R01786, EC 2.7.1.2). Catalysed by glucokinase: Ethha_0742, Ethha_1341.
Step 2: alpha-D-Glucose 6-phosphate <=> D-Fructose 6-phosphate (R13199, EC 5.3.1.9). Catalysed by glucose-6-phosphate isomerase: Ethha_1149.
Step 3: D-Fructose 6-phosphate <=> D-Fructose 1,6-bisphosphate. ATP + D-Fructose 6-phosphate <=> ADP + D-Fructose 1,6-bisphosphate (R00756, EC 2.7.1.11). Catalysed by 6-phosphofructokinase 1: Ethha_1347.
Step 4: D-Fructose 1,6-bisphosphate <=> Glycerone phosphate + D-Glyceraldehyde 3-phosphate (R01068, EC 4.1.2.13). Catalysed by fructose-bisphosphate aldolase, class I: Ethha_0730; fructose-bisphosphate aldolase, class II: Ethha_2707.
Step 5: Glycerone phosphate <=> D-Glyceraldehyde 3-phosphate. D-Glyceraldehyde 3-phosphate <=> Glycerone phosphate (R01015, EC 5.3.1.1). Catalysed by triosephosphate isomerase (TIM): Ethha_1548.
Step 6: D-Glyceraldehyde 3-phosphate <=> 3-Phospho-D-glyceroyl phosphate. D-Glyceraldehyde 3-phosphate + Orthophosphate + NAD+ <=> 3-Phospho-D-glyceroyl phosphate + NADH + H+ (R01061, EC 1.2.1.12). Catalysed by glyceraldehyde 3-phosphate dehydrogenase (phosphorylating): Ethha_1503, Ethha_2604.
Step 7: 3-Phospho-D-glyceroyl phosphate <=> 3-Phospho-D-glycerate. ATP + 3-Phospho-D-glycerate <=> ADP + 3-Phospho-D-glyceroyl phosphate (R01512, EC 2.7.2.3). Catalysed by phosphoglycerate kinase: Ethha_1547.
Step 8: 3-Phospho-D-glycerate <=> 2-Phospho-D-glycerate. 2-Phospho-D-glycerate <=> 3-Phospho-D-glycerate (R01518, EC 5.4.2.11, 5.4.2.12). Catalysed by 2,3-bisphosphoglycerate-dependent phosphoglycerate mutase: Ethha_1382; 2,3-bisphosphoglycerate-independent phosphoglycerate mutase: Ethha_1549.
Step 9: 2-Phospho-D-glycerate <=> Phosphoenolpyruvate. 2-Phospho-D-glycerate <=> Phosphoenolpyruvate + H2O (R00658, EC 4.2.1.11). Catalysed by enolase 1/2/3: Ethha_2662.
Step 10: Phosphoenolpyruvate <=> Pyruvate. ATP + Pyruvate <=> ADP + Phosphoenolpyruvate (R00200, EC 2.7.1.40). Catalysed by pyruvate kinase: Ethha_0305.

## Lysine biosynthesis, DAP aminotransferase pathway, aspartate => lysine (module M00527, complete in this genome)
Step 1: L-Aspartate <=> 4-Phospho-L-aspartate. ATP + L-Aspartate <=> ADP + 4-Phospho-L-aspartate (R00480, EC 2.7.2.4). Catalysed by aspartate kinase: Ethha_2765.
Step 2: 4-Phospho-L-aspartate <=> L-Aspartate 4-semialdehyde. L-Aspartate 4-semialdehyde + Orthophosphate + NADP+ <=> 4-Phospho-L-aspartate + NADPH + H+ (R02291, EC 1.2.1.11). Catalysed by aspartate-semialdehyde dehydrogenase: Ethha_1424.
Step 3: L-Aspartate 4-semialdehyde <=> (2S,4S)-4-Hydroxy-2,3,4,5-tetrahydrodipicolinate. L-Aspartate 4-semialdehyde + Pyruvate <=> (2S,4S)-4-Hydroxy-2,3,4,5-tetrahydrodipicolinate + H2O (R10147, EC 4.3.3.7). Catalysed by 4-hydroxy-tetrahydrodipicolinate synthase: Ethha_1425.
Step 4: (2S,4S)-4-Hydroxy-2,3,4,5-tetrahydrodipicolinate <=> 2,3,4,5-Tetrahydrodipicolinate. 2,3,4,5-Tetrahydrodipicolinate + NAD+ + H2O <=> (2S,4S)-4-Hydroxy-2,3,4,5-tetrahydrodipicolinate + NADH + H+ (R04198, EC 1.17.1.8). Catalysed by 4-hydroxy-tetrahydrodipicolinate reductase: Ethha_1426. Alternatively: 2,3,4,5-Tetrahydrodipicolinate + NADP+ + H2O <=> (2S,4S)-4-Hydroxy-2,3,4,5-tetrahydrodipicolinate + NADPH + H+ (R04199, EC 1.17.1.8). Catalysed by 4-hydroxy-tetrahydrodipicolinate reductase: Ethha_1426.
Step 5: 2,3,4,5-Tetrahydrodipicolinate <=> LL-2,6-Diaminoheptanedioate. LL-2,6-Diaminoheptanedioate + 2-Oxoglutarate <=> 2,3,4,5-Tetrahydrodipicolinate + L-Glutamate + H2O (R07613, EC 2.6.1.83). Catalysed by LL-diaminopimelate aminotransferase: Ethha_0920.
Step 6: LL-2,6-Diaminoheptanedioate <=> meso-2,6-Diaminoheptanedioate (R02735, EC 5.1.1.7). Catalysed by diaminopimelate epimerase: Ethha_0919.
Step 7: meso-2,6-Diaminoheptanedioate <=> L-Lysine. meso-2,6-Diaminoheptanedioate <=> L-Lysine + CO2 (R00451, EC 4.1.1.20). Catalysed by diaminopimelate decarboxylase: Ethha_0444.

## UDP-MurNAc biosynthesis, Fru-6P => UDP-MurNAc (module M00995, complete in this genome)
Step 1: D-Fructose 6-phosphate <=> D-Glucosamine 6-phosphate. L-Glutamine + D-Fructose 6-phosphate <=> L-Glutamate + D-Glucosamine 6-phosphate (R00768, EC 2.6.1.16). Catalysed by glutamine---fructose-6-phosphate transaminase (isomerizing): Ethha_0427.
Step 2: D-Glucosamine 6-phosphate <=> alpha-D-Glucosamine 1-phosphate. alpha-D-Glucosamine 1-phosphate <=> D-Glucosamine 6-phosphate (R02060, EC 5.4.2.10). Catalysed by phosphoglucosamine mutase: Ethha_1025.
Step 3: alpha-D-Glucosamine 1-phosphate <=> N-Acetyl-alpha-D-glucosamine 1-phosphate. Acetyl-CoA + alpha-D-Glucosamine 1-phosphate <=> CoA + N-Acetyl-alpha-D-glucosamine 1-phosphate (R05332, EC 2.3.1.157). Catalysed by bifunctional UDP-N-acetylglucosamine pyrophosphorylase / glucosamine-1-phosphate N-acetyltransferase: Ethha_2083.
Step 4: N-Acetyl-alpha-D-glucosamine 1-phosphate <=> UDP-N-acetyl-alpha-D-glucosamine. UTP + N-Acetyl-alpha-D-glucosamine 1-phosphate <=> Diphosphate + UDP-N-acetyl-alpha-D-glucosamine (R00416, EC 2.7.7.23). Catalysed by bifunctional UDP-N-acetylglucosamine pyrophosphorylase / glucosamine-1-phosphate N-acetyltransferase: Ethha_2083.
Step 5: UDP-N-acetyl-alpha-D-glucosamine <=> UDP-N-acetyl-3-(1-carboxyvinyl)-D-glucosamine. Phosphoenolpyruvate + UDP-N-acetyl-alpha-D-glucosamine <=> UDP-N-acetyl-3-(1-carboxyvinyl)-D-glucosamine + Orthophosphate (R00660, EC 2.5.1.7). Catalysed by UDP-N-acetylglucosamine 1-carboxyvinyltransferase: Ethha_0710, Ethha_2051.
Step 6: UDP-N-acetyl-3-(1-carboxyvinyl)-D-glucosamine <=> UDP-N-acetylmuramate. UDP-N-acetylmuramate + NAD+ <=> UDP-N-acetyl-3-(1-carboxyvinyl)-D-glucosamine + NADH + H+ (R03191, EC 1.3.1.98). Catalysed by UDP-N-acetylmuramate dehydrogenase: Ethha_1342. Alternatively: UDP-N-acetylmuramate + NADP+ <=> UDP-N-acetyl-3-(1-carboxyvinyl)-D-glucosamine + NADPH + H+ (R03192, EC 1.3.1.98). Catalysed by UDP-N-acetylmuramate dehydrogenase: Ethha_1342.

## Tryptophan biosynthesis, chorismate => tryptophan (module M00023, complete in this genome)
Step 1: Chorismate <=> Anthranilate. Chorismate + Ammonia <=> Anthranilate + Pyruvate + H2O (R00985, EC 4.1.3.27). Catalysed by anthranilate synthase component I: Ethha_1320; anthranilate synthase component II: Ethha_1321. Alternatively: Chorismate + L-Glutamine <=> Anthranilate + Pyruvate + L-Glutamate (R00986, EC 4.1.3.27). Catalysed by anthranilate synthase component I: Ethha_1320; anthranilate synthase component II: Ethha_1321.
Step 2: Anthranilate <=> N-(5-Phospho-D-ribosyl)anthranilate. N-(5-Phospho-D-ribosyl)anthranilate + Diphosphate <=> Anthranilate + 5-Phospho-alpha-D-ribose 1-diphosphate (R01073, EC 2.4.2.18). Catalysed by anthranilate phosphoribosyltransferase: Ethha_1322.
Step 3: N-(5-Phospho-D-ribosyl)anthranilate <=> 1-(2-Carboxyphenylamino)-1-deoxy-D-ribulose 5-phosphate (R03509, EC 5.3.1.24). Catalysed by phosphoribosylanthranilate isomerase: Ethha_1324.
Step 4: 1-(2-Carboxyphenylamino)-1-deoxy-D-ribulose 5-phosphate <=> Indoleglycerol phosphate. 1-(2-Carboxyphenylamino)-1-deoxy-D-ribulose 5-phosphate <=> Indoleglycerol phosphate + CO2 + H2O (R03508, EC 4.1.1.48). Catalysed by indole-3-glycerol phosphate synthase: Ethha_1323.
Step 5: Indoleglycerol phosphate <=> L-Tryptophan. L-Serine + Indoleglycerol phosphate <=> L-Tryptophan + D-Glyceraldehyde 3-phosphate + H2O (R02722, EC 4.2.1.20). Catalysed by tryptophan synthase alpha chain: Ethha_1326; tryptophan synthase beta chain: Ethha_1325.

## Pyrimidine degradation, uracil => beta-alanine, thymine => 3-aminoisobutanoate (module M00046, complete in this genome)
Step 1: Uracil <=> 5,6-Dihydrouracil. 5,6-Dihydrouracil + NAD+ <=> Uracil + NADH + H+ (R00977, EC 1.3.1.1). Catalysed by dihydropyrimidine dehydrogenase (NAD+) subunit PreT: Ethha_1172; dihydropyrimidine dehydrogenase (NAD+) subunit PreA: Ethha_1173.
Step 2: 5,6-Dihydrouracil <=> 3-Ureidopropionate. 5,6-Dihydrouracil + H2O <=> 3-Ureidopropionate (R02269, EC 3.5.2.2). Catalysed by dihydropyrimidinase: Ethha_1171.
Step 3: 3-Ureidopropionate <=> beta-Alanine. 3-Ureidopropionate + H2O <=> beta-Alanine + CO2 + Ammonia (R00905, EC 3.5.1.6). Catalysed by beta-ureidopropionase / N-carbamoyl-L-amino-acid hydrolase: Ethha_1175.
Step 4: New starting compound: Thymine <=> (R)-5,6-Dihydrothymine. (R)-5,6-Dihydrothymine + NAD+ <=> Thymine + NADH + H+ (R11026, EC 1.3.1.1). Catalysed by dihydropyrimidine dehydrogenase (NAD+) subunit PreT: Ethha_1172; dihydropyrimidine dehydrogenase (NAD+) subunit PreA: Ethha_1173.
Step 5: (R)-5,6-Dihydrothymine <=> (R)-3-Ureidoisobutyrate. (R)-5,6-Dihydrothymine + H2O <=> (R)-3-Ureidoisobutyrate (R03055, EC 3.5.2.2). Catalysed by dihydropyrimidinase: Ethha_1171.
Step 6: (R)-3-Ureidoisobutyrate <=> (R)-3-Amino-2-methylpropanoate. (R)-3-Ureidoisobutyrate + H2O <=> (R)-3-Amino-2-methylpropanoate + CO2 + Ammonia (R04666, EC 3.5.1.6). Catalysed by beta-ureidopropionase / N-carbamoyl-L-amino-acid hydrolase: Ethha_1175.

## Threonine biosynthesis, aspartate => homoserine => threonine (module M00018, complete in this genome)
Step 1: L-Aspartate <=> 4-Phospho-L-aspartate. Reaction R00480 (Ethha_2765), as in step 1 of module M00527.
Step 2: 4-Phospho-L-aspartate <=> L-Aspartate 4-semialdehyde. Reaction R02291 (Ethha_1424), as in step 2 of module M00527.
Step 3: L-Aspartate 4-semialdehyde <=> L-Homoserine. L-Homoserine + NAD+ <=> L-Aspartate 4-semialdehyde + NADH + H+ (R01773, EC 1.1.1.3). Catalysed by homoserine dehydrogenase: Ethha_2767. Alternatively: L-Homoserine + NADP+ <=> L-Aspartate 4-semialdehyde + NADPH + H+ (R01775, EC 1.1.1.3). Catalysed by homoserine dehydrogenase: Ethha_2767.
Step 4: L-Homoserine <=> O-Phospho-L-homoserine. ATP + L-Homoserine <=> ADP + O-Phospho-L-homoserine (R01771, EC 2.7.1.39). Catalysed by homoserine kinase: Ethha_2766.
Step 5: O-Phospho-L-homoserine <=> L-Threonine. O-Phospho-L-homoserine + H2O <=> L-Threonine + Orthophosphate (R01466, EC 4.2.3.1). Catalysed by threonine synthase: Ethha_0435.

## Ornithine biosynthesis, glutamate => ornithine (module M00028, complete in this genome)
Step 1: L-Glutamate <=> N-Acetyl-L-glutamate. Acetyl-CoA + L-Glutamate <=> CoA + N-Acetyl-L-glutamate (R00259, EC 2.3.1.1). Catalysed by glutamate N-acetyltransferase / amino-acid N-acetyltransferase: Ethha_0147.
Step 2: N-Acetyl-L-glutamate <=> N-Acetyl-L-glutamate 5-phosphate. ATP + N-Acetyl-L-glutamate <=> ADP + N-Acetyl-L-glutamate 5-phosphate (R02649, EC 2.7.2.8). Catalysed by acetylglutamate kinase: Ethha_0146.
Step 3: N-Acetyl-L-glutamate 5-phosphate <=> N-Acetyl-L-glutamate 5-semialdehyde. N-Acetyl-L-glutamate 5-semialdehyde + Orthophosphate + NADP+ <=> N-Acetyl-L-glutamate 5-phosphate + NADPH + H+ (R03443, EC 1.2.1.38). Catalysed by N-acetyl-gamma-glutamyl-phosphate reductase: Ethha_0148.
Step 4: N-Acetyl-L-glutamate 5-semialdehyde <=> N-Acetylornithine. N-Acetylornithine + 2-Oxoglutarate <=> N-Acetyl-L-glutamate 5-semialdehyde + L-Glutamate (R02283, EC 2.6.1.11). Catalysed by acetylornithine/N-succinyldiaminopimelate aminotransferase: Ethha_0144.
Step 5: N-Acetylornithine <=> L-Ornithine. N-Acetylornithine + L-Glutamate <=> L-Ornithine + N-Acetyl-L-glutamate (R02282, EC 2.3.1.35). Catalysed by glutamate N-acetyltransferase / amino-acid N-acetyltransferase: Ethha_0147.

## Guanine ribonucleotide biosynthesis, IMP => GDP,GTP (module M00050, complete in this genome)
Step 1: IMP <=> Xanthosine 5'-phosphate. IMP + NAD+ + H2O <=> Xanthosine 5'-phosphate + NADH + H+ (R01130, EC 1.1.1.205). Catalysed by IMP dehydrogenase: Ethha_0277.
Step 2: Xanthosine 5'-phosphate <=> GMP. ATP + Xanthosine 5'-phosphate + Ammonia <=> AMP + Diphosphate + GMP (R01230, EC 6.3.5.2). Catalysed by GMP synthase (glutamine-hydrolysing): Ethha_1704. Alternatively: ATP + Xanthosine 5'-phosphate + L-Glutamine + H2O <=> AMP + Diphosphate + GMP + L-Glutamate (R01231, EC 6.3.5.2). Catalysed by GMP synthase (glutamine-hydrolysing): Ethha_1704.
Step 3: GMP <=> GDP. ATP + GMP <=> ADP + GDP (R00332, EC 2.7.4.8). Catalysed by guanylate kinase: Ethha_1473, Ethha_2118.
Step 4: GDP <=> GTP. ATP + GDP <=> ADP + GTP (R00330, EC 2.7.4.6). Catalysed by nucleoside-diphosphate kinase: Ethha_1466.

## Pyrimidine ribonucleotide biosynthesis, UMP => UDP/UTP,CDP/CTP (module M00052, complete in this genome)
Step 1: UMP <=> UDP. ATP + UMP <=> ADP + UDP (R00158, EC 2.7.4.22). Catalysed by uridylate kinase: Ethha_1623.
Step 2: UDP <=> UTP. ATP + UDP <=> ADP + UTP (R00156, EC 2.7.4.6). Catalysed by nucleoside-diphosphate kinase: Ethha_1466.
Step 3: UTP <=> CTP. ATP + UTP + Ammonia <=> ADP + Orthophosphate + CTP (R00571, EC 6.3.4.2). Catalysed by CTP synthase: Ethha_1645. Alternatively: ATP + UTP + L-Glutamine + H2O <=> ADP + Orthophosphate + CTP + L-Glutamate (R00573, EC 6.3.4.2). Catalysed by CTP synthase: Ethha_1645.
Step 4: CTP <=> CDP. ATP + CDP <=> ADP + CTP (R00570, EC 2.7.4.6). Catalysed by nucleoside-diphosphate kinase: Ethha_1466.

## Pentose phosphate pathway, non-oxidative phase, fructose-6P => ribose-5P (module M00007, complete in this genome)
Step 1: D-Fructose 6-phosphate + D-Glyceraldehyde 3-phosphate <=> D-Erythrose 4-phosphate + D-Xylulose 5-phosphate (R01067, EC 2.2.1.1). Catalysed by transketolase: Ethha_0705, Ethha_0706.
Step 2: D-Erythrose 4-phosphate + D-Fructose 6-phosphate <=> Sedoheptulose 7-phosphate + D-Glyceraldehyde 3-phosphate. Sedoheptulose 7-phosphate + D-Glyceraldehyde 3-phosphate <=> D-Erythrose 4-phosphate + D-Fructose 6-phosphate (R08575, EC 2.2.1.2). Catalysed by transaldolase: Ethha_0655.
Step 3: Sedoheptulose 7-phosphate + D-Glyceraldehyde 3-phosphate <=> D-Ribose 5-phosphate + D-Xylulose 5-phosphate (R01641, EC 2.2.1.1). Catalysed by transketolase: Ethha_0705, Ethha_0706.
Step 4: D-Xylulose 5-phosphate <=> D-Ribulose 5-phosphate. D-Ribulose 5-phosphate <=> D-Xylulose 5-phosphate (R01529, EC 5.1.3.1). Catalysed by ribulose-phosphate 3-epimerase: Ethha_0037.
Step 5: D-Ribulose 5-phosphate <=> D-Ribose 5-phosphate. D-Ribose 5-phosphate <=> D-Ribulose 5-phosphate (R01056, EC 5.3.1.6). Catalysed by ribose 5-phosphate isomerase A: Ethha_0781; ribose 5-phosphate isomerase B: Ethha_1709.

## Adenine ribonucleotide biosynthesis, IMP => ADP,ATP (module M00049, complete in this genome)
Step 1: IMP <=> N6-(1,2-Dicarboxyethyl)-AMP. GTP + IMP + L-Aspartate <=> GDP + Orthophosphate + N6-(1,2-Dicarboxyethyl)-AMP (R01135, EC 6.3.4.4). Catalysed by adenylosuccinate synthase: Ethha_1973.
Step 2: N6-(1,2-Dicarboxyethyl)-AMP <=> AMP. N6-(1,2-Dicarboxyethyl)-AMP <=> Fumarate + AMP (R01083, EC 4.3.2.2). Catalysed by adenylosuccinate lyase: Ethha_2687.
Step 3: AMP <=> ADP. ATP + AMP <=> 2 ADP (R00127, EC 2.7.4.3). Catalysed by adenylate kinase: Ethha_0388.
Step 4: ADP <=> ATP. ATP + NDP <=> ADP + Nucleoside triphosphate (R00331, EC 2.7.4.6). Catalysed by nucleoside-diphosphate kinase: Ethha_1466.

## Polyamine biosynthesis, arginine => agmatine => putrescine => spermidine (module M00133, complete in this genome)
Step 1: L-Arginine <=> Agmatine. L-Arginine <=> Agmatine + CO2 (R00566, EC 4.1.1.19). Catalysed by arginine decarboxylase: Ethha_0736.
Step 2: Agmatine <=> Putrescine. Agmatine + H2O <=> Putrescine + Urea (R01157, EC 3.5.3.11). Catalysed by agmatinase: Ethha_1611.
Step 3: New starting compound: S-Adenosyl-L-methionine <=> S-Adenosylmethioninamine. S-Adenosyl-L-methionine + H+ <=> S-Adenosylmethioninamine + CO2 (R00178, EC 4.1.1.50). Catalysed by S-adenosylmethionine decarboxylase: Ethha_1613.
